# C5-Branched dibasic acid metabolism - Agarivorans sp. QJM3NY_29
KEGG pathway agaq00660
Organism: Agarivorans sp. QJM3NY_29 (Prokaryotes > Bacteria > other Gammaproteobacteria > Agarivorans)
Derived from the reference map by orthology, which does not show that the pathway is active here.
Only part of this genome's gene assignments is listed here.
Class: Metabolism > Carbohydrate metabolism

## Reactions
  Itaconate <=> Itaconyl-CoA. ATP + Itaconate + CoA <=> ADP + Orthophosphate + Itaconyl-CoA (R02404, EC 6.2.1.5). Catalysed by succinyl-CoA synthetase alpha subunit: sucD (ACRRS0_20645); succinyl-CoA synthetase beta subunit: sucC (ACRRS0_20650).
